One subsystem of Model Exported from COBRA Toolbox (hongzhonglu/yeast_GEM_multi_omics_analysis), a genome-scale metabolic model of Saccharomyces cerevisiae S288C: 15 reactions and 20 genes.

reaction | equation | compartment | EC | gene rule | PMID
deoxyribokinase | 2-deoxy-D-ribose + ATP => 2-deoxy-D-ribose 5-phosphate + ADP + H+ | cytoplasm | - | RBK1 | -
phosphoglucomutase | D-glucose 6-phosphate <=> D-glucose 1-phosphate | cytoplasm | - | PGM2 or PGM1 | -
phosphopentomutase | alpha-D-ribose 1-phosphate(2-) <=> ribose-5-phosphate | cytoplasm | - | PGM1 or PGM2 or PRM15 | -
phosphoribosylpyrophosphate synthetase | ATP + ribose-5-phosphate => AMP + H+ + PRPP | cytoplasm | - | (PRS1 and PRS2) or (PRS1 and PRS3) or (PRS1 and PRS4) or (PRS2 and PRS5) or (PRS4 and PRS5) | -
ribose-5-phosphate isomerase | D-ribulose 5-phosphate <=> ribose-5-phosphate | cytoplasm | - | RKI1 | -
transketolase 1 | D-xylulose 5-phosphate + ribose-5-phosphate <=> glyceraldehyde 3-phosphate + sedoheptulose 7-phosphate | cytoplasm | - | TKL2 or TKL1 | -
transaldolase | glyceraldehyde 3-phosphate + sedoheptulose 7-phosphate <=> D-erythrose 4-phosphate + D-fructose 6-phosphate | cytoplasm | - | NQM1 or TAL1 | -
transketolase 2 | D-erythrose 4-phosphate + D-xylulose 5-phosphate <=> D-fructose 6-phosphate + glyceraldehyde 3-phosphate | cytoplasm | - | TKL2 or TKL1 | -
ribokinase | ATP + D-ribose => ADP + H+ + ribose-5-phosphate | cytoplasm | - | RBK1 | -
D-Gluconate:NADP+ 5-oxidoreductase | H+ + NADPH + 5-dehydro-D-gluconate => NADP(+) + D-gluconate | cytoplasm | - | - | -
glucose 6-phosphate dehydrogenase | D-glucose 6-phosphate + NADP(+) => 6-O-phosphono-D-glucono-1,5-lactone + H+ + NADPH | cytoplasm | - | ZWF1 | -
6-phosphogluconolactonase | 6-O-phosphono-D-glucono-1,5-lactone + H2O => 6-phospho-D-gluconate + H+ | cytoplasm | - | SOL4 or SOL3 | -
phosphogluconate dehydrogenase | 6-phospho-D-gluconate + NADP(+) => carbon dioxide + D-ribulose 5-phosphate + NADPH | cytoplasm | - | GND2 or GND1 | -
ribulose 5-phosphate 3-epimerase | D-ribulose 5-phosphate <=> D-xylulose 5-phosphate | cytoplasm | - | RPE1 | -
6-phosphogluconate phosphatase | 6-phospho-D-gluconate + H2O => phosphate + D-gluconate | cytoplasm | - | - | -

Genes: SOL4, SOL3, RBK1, ZWF1, PGM2, PGM1, GND2, GND1, PRM15, PRS1, PRS2, PRS3, PRS4, PRS5, RKI1, RPE1, NQM1, TAL1, TKL2, TKL1

Subsystem: Pentose phosphate pathway